Metabolic pathways - Prunus mume (Japanese apricot) (part 12 of 12)
KEGG pathway pmum01100
Organism: Prunus mume (Japanese apricot) (Eukaryotes > Plants > Eudicots > Rose family)
Derived from the reference map by orthology, which does not show that the pathway is active here.

Further reactions
3-Hydroxyisovaleryl-CoA <=> 3-Methylcrotonyl-CoA. 3-Hydroxyisovaleryl-CoA <=> 3-Methylcrotonyl-CoA + H2O (R04137, EC 4.2.1.17). Catalysed by enoyl-CoA hydratase: ECHIA.
Globoside <=> alpha-D-Galactosyl-(1->4)-beta-D-galactosyl-(1->4)-beta-D-glucosyl-(1<->1)-ceramide. alpha-D-Galactosyl-(1->4)-beta-D-galactosyl-(1->4)-beta-D-glucosyl-(1<->1)-ceramide + N-Acetyl-D-galactosamine <=> Globoside + H2O (R04184, EC 3.2.1.52). Catalysed by hexosaminidase: HEXO2, 103343509, 103343512, 103344183.
alpha-D-Galactosyl-(1->4)-beta-D-galactosyl-(1->4)-beta-D-glucosyl-(1<->1)-ceramide <=> Lactosylceramide. alpha-D-Galactosyl-(1->4)-beta-D-galactosyl-(1->4)-beta-D-glucosyl-(1<->1)-ceramide + H2O <=> D-Galactose + Lactosylceramide (R03618, EC 3.2.1.22). Catalysed by alpha-galactosidase: LOC103321124, LOC103321125, LOC103324675, LOC103332884.
(2S,3S)-3-Hydroxy-2-methylbutanoyl-CoA <=> 2-Methylbut-2-enoyl-CoA. (2S,3S)-3-Hydroxy-2-methylbutanoyl-CoA <=> 2-Methylbut-2-enoyl-CoA + H2O (R04204, EC 4.2.1.17). Catalysed by enoyl-CoA hydratase: ECHIA.
2-Methylbut-2-enoyl-CoA <=> (S)-2-Methylbutanoyl-CoA. (S)-2-Methylbutanoyl-CoA + Acceptor <=> 2-Methylbut-2-enoyl-CoA + Reduced acceptor (R03172, EC 1.3.8.7). Catalysed by acyl-CoA dehydrogenase: IBR3, 103344185, 103344268.
2-Aminoethylphosphonate <=> CMP-2-aminoethylphosphonate. CTP + 2-Aminoethylphosphonate <=> Diphosphate + CMP-2-aminoethylphosphonate (R04247, EC 2.7.7.14). Catalysed by ethanolamine-phosphate cytidylyltransferase: 103323595, PECT1.
CMP-2-aminoethylphosphonate <=> Diacylglyceryl-2-aminoethylphosphonate. CMP-2-aminoethylphosphonate + 1,2-Diacyl-sn-glycerol <=> CMP + Diacylglyceryl-2-aminoethylphosphonate (R04920, EC 2.7.8.1). Catalysed by ethanolaminephosphotransferase: 103335728, 103341261.
O-1-Alk-1-enyl-2-acyl-sn-glycero-3-phosphoethanolamine <=> 1-Alkenyl-2-acylglycerol. O-1-Alk-1-enyl-2-acyl-sn-glycero-3-phosphoethanolamine + H2O <=> 1-Alkenyl-2-acylglycerol + Ethanolamine phosphate (R07381, EC 3.1.4.3). Catalysed by phospholipase C: NPC1, 103326814, 103331281, 103331283, NPC6.
O-1-Alk-1-enyl-2-acyl-sn-glycero-3-phosphoethanolamine <=> 1-Alkenyl-2-acylglycerol. O-1-Alk-1-enyl-2-acyl-sn-glycero-3-phosphoethanolamine + CMP <=> 1-Alkenyl-2-acylglycerol + CDP-ethanolamine (R07384, EC 2.7.8.1). Catalysed by ethanolaminephosphotransferase: 103335728, 103341261.
O-1-Alk-1-enyl-2-acyl-sn-glycero-3-phosphoethanolamine <=> 2-Acyl-1-(1-alkenyl)-sn-glycero-3-phosphate. O-1-Alk-1-enyl-2-acyl-sn-glycero-3-phosphoethanolamine + H2O <=> 2-Acyl-1-(1-alkenyl)-sn-glycero-3-phosphate + Ethanolamine (R07385, EC 3.1.4.4). Catalysed by phospholipase D1/2: 103318921, 103319699, 103321189, PLDP1, PLDEPSILON, 103331945, 103337383, PLDDELTA, 103341074, 103341961, 103343749; phospholipase D3/4: LOC103320733.
Phosphatidylinositol-3,4,5-trisphosphate <=> 1-Phosphatidyl-D-myo-inositol 4,5-bisphosphate. Phosphatidylinositol-3,4,5-trisphosphate + H2O <=> 1-Phosphatidyl-D-myo-inositol 4,5-bisphosphate + Orthophosphate (R04513, EC 3.1.3.67). Catalysed by phosphatidylinositol-3,4,5-trisphosphate 3-phosphatase and dual-specificity protein phosphatase PTEN: PTEN1, PEN2, LOC103337491.
D-Galactosyl-N-acetyl-D-galactosaminyl-(N-acetylneuraminyl)-D-galactosyl-D-glucosylceramide <=> N-Acetyl-D-galactosaminyl-(N-acetylneuraminyl)-D-galactosyl-D-glucosylceramide. D-Galactosyl-N-acetyl-D-galactosaminyl-(N-acetylneuraminyl)-D-galactosyl-D-glucosylceramide + H2O <=> N-Acetyl-D-galactosaminyl-(N-acetylneuraminyl)-D-galactosyl-D-glucosylceramide + D-Galactose (R04633, EC 3.2.1.23). Catalysed by beta-galactosidase: BGAL17.
N-Acetyl-D-galactosaminyl-(N-acetylneuraminyl)-D-galactosyl-D-glucosylceramide <=> GM3. N-Acetyl-D-galactosaminyl-(N-acetylneuraminyl)-D-galactosyl-D-glucosylceramide + H2O <=> GM3 + N-Acetyl-D-galactosamine (R04586, EC 3.2.1.52). Catalysed by hexosaminidase: HEXO2, 103343509, 103343512, 103344183.
5-Hydroxyindoleacetaldehyde <=> 5-Hydroxyindoleacetate. 5-Hydroxyindoleacetaldehyde + NAD+ + H2O <=> 5-Hydroxyindoleacetate + H+ + NADH (R04903, EC 1.2.1.3). Catalysed by aldehyde dehydrogenase (NAD+): 103319801, 103321739, ALDH22A1, 103327081, 103327096, ALDH2B4, ALDH3F1; aldehyde dehydrogenase family 7 member A1: ALDH7B4.
5-Hydroxykynurenamine <=> 5-Hydroxykynurenine. 5-Hydroxykynurenamine + CO2 <=> 5-Hydroxykynurenine (R04909, EC 4.1.1.28). Catalysed by aromatic-L-amino-acid/L-tryptophan decarboxylase: 103325211, 103325216, 103329555, AAS, 103335900.
L-Selenocysteine <=> L-Selenocystathionine. O-Phosphorylhomoserine + L-Selenocysteine <=> L-Selenocystathionine + Orthophosphate (R04944, EC 2.5.1.48). Catalysed by cystathionine gamma-synthase: MTO1.
L-Selenocystathionine <=> Selenohomocysteine. L-Selenocystathionine + H2O <=> Selenohomocysteine + Ammonia + Pyruvate (R04941, EC 4.4.1.13). Catalysed by cysteine-S-conjugate beta-lyase: CBL.
Selenohomocysteine <=> L-Selenomethionine. Selenohomocysteine + 5-Methyltetrahydropteroyltri-L-glutamate <=> L-Selenomethionine + Tetrahydropteroyltri-L-glutamate (R09365, EC 2.1.1.14). Catalysed by 5-methyltetrahydropteroyltriglutamate--homocysteine methyltransferase: 103330179, 103335992.
L-Selenomethionine <=> Methaneselenol. L-Selenomethionine + H2O <=> Methaneselenol + Ammonia + 2-Oxobutanoate (R04770, EC 4.4.1.11). Catalysed by methionine-gamma-lyase: MGL.
L-Selenomethionine <=> Se-Methylselenomethionine. S-Adenosyl-L-methionine + L-Selenomethionine <=> S-Adenosyl-L-homocysteine + Se-Methylselenomethionine (R04772, EC 2.1.1.12). Catalysed by methionine S-methyltransferase: MMT (103318942).
L-Selenomethionine <=> Selenomethionyl-tRNA(Met). ATP + L-Selenomethionine + tRNA(Met) <=> AMP + Diphosphate + Selenomethionyl-tRNA(Met) (R04773, EC 6.1.1.10). Catalysed by methionyl-tRNA synthetase: 103322759, 103331615, 103331646, OVA1 (103332629), 103334288.
L-Selenocysteine <=> L-Selenocystathionine. O-Succinyl-L-homoserine + L-Selenocysteine <=> L-Selenocystathionine + Succinate (R04946, EC 2.5.1.48). Catalysed by cystathionine gamma-synthase: MTO1.
GA1 <=> GA2. GA1 + H2O <=> GA2 + D-Galactose (R05112, EC 3.2.1.23). Catalysed by beta-galactosidase: BGAL17.
GA2 <=> Lactosylceramide. GA2 + H2O <=> Lactosylceramide + N-Acetyl-D-galactosamine (R03492, EC 3.2.1.52). Catalysed by hexosaminidase: HEXO2, 103343509, 103343512, 103344183.
Guanosine 3'-phosphate <=> Guanosine. Guanosine 3'-phosphate + H2O <=> Guanosine + Orthophosphate (R02148, EC 3.1.3.6). Catalysed by 5'/3'-nucleotidase: 103324062, 103327688, 103340703.
trans-3-Chloroacrylic acid <=> trans-3-Chloroallyl aldehyde. trans-3-Chloroallyl aldehyde + H2O <=> trans-3-Chloroacrylic acid + 2 H+ (R05237, EC 1.2.1.3). Catalysed by aldehyde dehydrogenase (NAD+): 103319801, 103321739, ALDH22A1, 103327081, 103327096, ALDH2B4, ALDH3F1.
trans-3-Chloroallyl aldehyde <=> trans-3-Chloro-2-propene-1-ol. trans-3-Chloro-2-propene-1-ol + NAD+ <=> trans-3-Chloroallyl aldehyde + NADH + H+ (R05233, EC 1.1.1.1). Catalysed by alcohol dehydrogenase: LOC103337876, LOC103338849; S-(hydroxymethyl)glutathione dehydrogenase / alcohol dehydrogenase: 103321166, 103333739, HOT5.
cis-3-Chloroacrylic acid <=> cis-3-Chloroallyl aldehyde. cis-3-Chloroallyl aldehyde + H2O <=> cis-3-Chloroacrylic acid + 2 H+ (R05238, EC 1.2.1.3). Catalysed by aldehyde dehydrogenase (NAD+): 103319801, 103321739, ALDH22A1, 103327081, 103327096, ALDH2B4, ALDH3F1.
cis-3-Chloroallyl aldehyde <=> cis-3-Chloro-2-propene-1-ol. cis-3-Chloro-2-propene-1-ol + NAD+ <=> cis-3-Chloroallyl aldehyde + NADH + H+ (R05234, EC 1.1.1.1). Catalysed by alcohol dehydrogenase: LOC103337876, LOC103338849; S-(hydroxymethyl)glutathione dehydrogenase / alcohol dehydrogenase: 103321166, 103333739, HOT5.
Chloroacetic acid <=> Chloroacetaldehyde. Chloroacetaldehyde + NAD+ + H2O <=> Chloroacetic acid + NADH + H+ (R05286, EC 1.2.1.3). Catalysed by aldehyde dehydrogenase (NAD+): 103319801, 103321739, ALDH22A1, 103327081, 103327096, ALDH2B4, ALDH3F1.
cis-2-Chloro-4-carboxymethylenebut-2-en-1,4-olide <=> 2-Chloromaleylacetate. cis-2-Chloro-4-carboxymethylenebut-2-en-1,4-olide + H2O <=> 2-Chloromaleylacetate (R05511, EC 3.1.1.45). Catalysed by carboxymethylenebutenolidase: 103319283, 103322855, 103329306.
1-Phosphatidyl-1D-myo-inositol 3,5-bisphosphate <=> 1-Phosphatidyl-1D-myo-inositol 3-phosphate. ATP + 1-Phosphatidyl-1D-myo-inositol 3-phosphate <=> ADP + 1-Phosphatidyl-1D-myo-inositol 3,5-bisphosphate (R05802, EC 2.7.1.150). Catalysed by 1-phosphatidylinositol-3-phosphate 5-kinase: 103327557, FAB1D (103336097), 103340508, FAB1C (103341584).
L-Allothreonine <=> Glycine. L-Allothreonine <=> Glycine + Acetaldehyde (R06171, EC 4.1.2.48). Catalysed by threonine aldolase: 103318691.
Kaempferol <=> Quercetin. Kaempferol + [Reduced NADPH---hemoprotein reductase] + Oxygen <=> Quercetin + [Oxidized NADPH---hemoprotein reductase] + H2O (R06538, EC 1.14.14.82). Catalysed by flavonoid 3'-monooxygenase: TT7.
(-)-Epicatechin <=> Cyanidin. (-)-Epicatechin + 2 NADP+ <=> Cyanidin + 2 NADPH + H+ (R06542, EC 1.3.1.77). Catalysed by anthocyanidin reductase: BAN (103324591).
Cyanidin <=> Leucocyanidin. Cyanidin + Succinate + CO2 + 2 H2O <=> Leucocyanidin + 2-Oxoglutarate + Oxygen + H+ (R05036, EC 1.14.20.4). Catalysed by anthocyanidin synthase: 103337372.
Leucocyanidin <=> Taxifolin. Leucocyanidin + NADP+ <=> Taxifolin + NADPH + H+ (R03636, EC 1.1.1.219). Catalysed by bifunctional dihydroflavonol 4-reductase/flavanone 4-reductase: DFR.
Leucocyanidin <=> Taxifolin. Leucocyanidin + 2-Oxoglutarate + Oxygen <=> Taxifolin + Succinate + CO2 + H2O (R05723, EC 1.14.20.4). Catalysed by anthocyanidin synthase: 103337372.
1-(1-Alkenyl)-sn-glycero-3-phosphoethanolamine <=> O-1-Alk-1-enyl-2-acyl-sn-glycero-3-phosphoethanolamine. O-1-Alk-1-enyl-2-acyl-sn-glycero-3-phosphoethanolamine + H2O <=> 1-(1-Alkenyl)-sn-glycero-3-phosphoethanolamine + Carboxylate (R07379, EC 3.1.1.4). Catalysed by secretory phospholipase A2: PLA2-ALPHA; TAG lipase / steryl ester hydrolase / phospholipase A2 / LPA acyltransferase: SDP1.
Teasterone <=> Cathasterone. Cathasterone + Oxygen + Reduced acceptor <=> Teasterone + H2O + Acceptor (R07431, EC 1.14.-.-). Catalysed by 3-epi-6-deoxocathasterone 23-monooxygenase: ROT3; 3-epi-6-deoxocathasterone 23-monooxygenase: CYP90D1.
Cathasterone <=> 6-Oxocampestanol. 6-Oxocampestanol + Oxygen + NADPH <=> Cathasterone + NADP+ + H2O (R07430, EC 1.14.13.-). Catalysed by steroid 22S-hydroxylase: DWF4.
Campestanol <=> 6-Deoxocathasterone. Campestanol + Oxygen + [Reduced NADPH---hemoprotein reductase] <=> 6-Deoxocathasterone + [Oxidized NADPH---hemoprotein reductase] + H2O (R07454, EC 1.14.14.178). Catalysed by steroid 22S-hydroxylase: DWF4; steroid 22S-hydroxylase: 103329118, CYP724A1.
Typhasterol <=> Castasterone. Typhasterol + NADPH + H+ + Oxygen <=> Castasterone + NADP+ + H2O (R07470, EC 1.14.-.-). Catalysed by typhasterol/6-deoxotyphasterol 2alpha-hydroxylase: 103327619.
Abscisic acid glucose ester <=> Abscisate. Abscisate + UDP-glucose <=> Abscisic acid glucose ester + UDP (R07575, EC 2.4.1.263). Catalysed by abscisate beta-glucosyltransferase: 103335254, 103335264.
4-Fluoromuconolactone <=> 2-Maleylacetate. 4-Fluoromuconolactone + H2O <=> 2-Maleylacetate + Hydrofluoric acid (R08121, EC 3.1.1.45). Catalysed by carboxymethylenebutenolidase: 103319283, 103322855, 103329306.
9-cis-Retinol <=> 9-cis-Retinal. 9-cis-Retinol + NADP+ <=> 9-cis-Retinal + NADPH + H+ (R08383, EC 1.1.1.-). Catalysed by dehydrogenase/reductase SDR family member 4: IBR1; retinol dehydrogenase 12: 103339738, 103339747.
N-Acetyl-D-galactosamine <=> N-Acetyl-alpha-D-galactosamine 1-phosphate. N-Acetyl-D-galactosamine + ATP <=> N-Acetyl-alpha-D-galactosamine 1-phosphate + ADP (R08967, EC 2.7.1.157). Catalysed by N-acetylgalactosamine kinase: GALK (103323208).
7(1)-Hydroxychlorophyll a <=> Chlorophyll b. 7(1)-Hydroxychlorophyll a + NAD+ <=> Chlorophyll b + NADH + H+ (R09069, EC 1.1.1.294). Catalysed by chlorophyll(ide) b reductase: NOL, NYC1.
Chlorophyll b <=> Chlorophyllide b. Chlorophyllide b + Phytyl diphosphate <=> Chlorophyll b + Diphosphate (R09067, EC 2.5.1.62). Catalysed by chlorophyll/bacteriochlorophyll a synthase: G4.
Chlorophyll b <=> Chlorophyllide b. Chlorophyll b + H2O <=> Chlorophyllide b + Phytol (R09068, EC 3.1.1.14). Catalysed by chlorophyllase: CLH2, CLH1.
7(1)-Hydroxychlorophyll a <=> Chlorophyll b. 7(1)-Hydroxychlorophyll a + NADP+ <=> Chlorophyll b + NADPH + H+ (R09070, EC 1.1.1.294). Catalysed by chlorophyll(ide) b reductase: NOL, NYC1.
7(1)-Hydroxychlorophyll a <=> Chlorophyll a. 7(1)-Hydroxychlorophyll a + 2 Reduced ferredoxin + 2 H+ <=> Chlorophyll a + 2 Oxidized ferredoxin + H2O (R09071, EC 1.17.7.2). Catalysed by 7-hydroxymethyl chlorophyll a reductase: LOC103323818 (103323818).
Links Long-chain acyl-CoA and CoA. Long-chain acyl-CoA + H2O <=> Long-chain fatty acid + CoA (R09450, EC 3.1.2.2). Catalysed by acyl-coenzyme A thioesterase 1/2/4: 103331993.
Leukotriene C4 <=> Leukotriene D4. Leukotriene C4 + H2O <=> Leukotriene D4 + L-Glutamate (R09875, EC 3.4.19.14). Catalysed by gamma-glutamyltranspeptidase / glutathione hydrolase / leukotriene-C4 hydrolase: GGT1, GGT4.
Linamarin <=> Acetone cyanohydrin. Linamarin + H2O <=> Acetone cyanohydrin + beta-D-Glucose (R10040, EC 3.2.1.21). Catalysed by beta-glucosidase: BGLU42, LOC103318977, LOC103321488, BGLU41, LOC103329594, LOC103330636, LOC103334829, 103338042, 103339620, 103341887, 103343790; beta-glucosidase: 103320529, 103330075, 103330083, 103330102, 103331025, 103339007, 103343216, 103343340, 103343343; beta-glucosidase: BGLU47, 103324510, 103326243, 103326244, 103326339, 103338721.
Very-long-chain (3R)-3-hydroxyacyl-CoA <=> Very-long-chain 3-oxoacyl-CoA. Very-long-chain (3R)-3-hydroxyacyl-CoA + NADP+ <=> Very-long-chain 3-oxoacyl-CoA + NADPH + H+ (R10826, EC 1.1.1.330). Catalysed by 17beta-estradiol 17-dehydrogenase / very-long-chain 3-oxoacyl-CoA reductase: 103321886, 103321887, 103321888, 103321890.
Very-long-chain (3R)-3-hydroxyacyl-CoA <=> Very-long-chain trans-2,3-dehydroacyl-CoA. Very-long-chain (3R)-3-hydroxyacyl-CoA <=> Very-long-chain trans-2,3-dehydroacyl-CoA + H2O (R10827, EC 4.2.1.134). Catalysed by very-long-chain (3R)-3-hydroxyacyl-CoA dehydratase: 103322718, PAS2 (103334912).
1-Phosphatidyl-1D-myo-inositol 3,5-bisphosphate <=> 1-Phosphatidyl-1D-myo-inositol 5-phosphate. 1-Phosphatidyl-1D-myo-inositol 3,5-bisphosphate + H2O <=> 1-Phosphatidyl-1D-myo-inositol 5-phosphate + Orthophosphate (R10928, EC 3.1.3.95). Catalysed by myotubularin-related protein 1/2: 103331199.
(S)-2-Aminobutanoate <=> 2-Oxobutanoate. (S)-2-Aminobutanoate + 2-Oxoglutarate <=> 2-Oxobutanoate + L-Glutamate (R10991, EC 2.6.1.42). Catalysed by branched-chain amino acid aminotransferase: 103320512, 103320513, ATBCAT-5, 103334948, 103334949.
(S)-2-Aminobutanoate <=> 2-Oxobutanoate. L-Alanine + 2-Oxobutanoate <=> Pyruvate + (S)-2-Aminobutanoate (R10992, EC 2.6.1.44). Catalysed by alanine-glyoxylate transaminase / (R)-3-amino-2-methylpropionate-pyruvate transaminase: 103318900, 103333451, 103343315.
(S)-2-Aminobutanoate <=> gamma-L-Glutamyl-L-2-aminobutyrate. ATP + L-Glutamate + (S)-2-Aminobutanoate <=> ADP + Orthophosphate + gamma-L-Glutamyl-L-2-aminobutyrate (R10993, EC 6.3.2.2). Catalysed by glutamate---cysteine ligase: 103337459.
gamma-L-Glutamyl-L-2-aminobutyrate <=> Ophthalmate. ATP + gamma-L-Glutamyl-L-2-aminobutyrate + Glycine <=> ADP + Orthophosphate + Ophthalmate (R10994, EC 6.3.2.3). Catalysed by glutathione synthase: GSH2.
1-Phosphatidyl-1D-myo-inositol 3,5-bisphosphate <=> 1-Phosphatidyl-1D-myo-inositol 3-phosphate. 1-Phosphatidyl-1D-myo-inositol 3,5-bisphosphate + H2O <=> 1-Phosphatidyl-1D-myo-inositol 3-phosphate + Orthophosphate (R12124, EC 3.1.3.-). Catalysed by phosphatidylinositol 3,5-bisphosphate 5-phosphatase: 103327577, 103340636, ATSAC1 (103343076).
Polyprenol <=> Dolichol. Dolichol + NADP+ <=> Polyprenol + NADPH + H+ (R12299, EC 1.3.1.94). Catalysed by 3-oxo-5-alpha-steroid 4-dehydrogenase 3 / polyprenol reductase: 103335594.
Dolichol <=> Dolichyl phosphate. CTP + Dolichol <=> CDP + Dolichyl phosphate (R01018, EC 2.7.1.108). Catalysed by dolichol kinase: 103325872.
Dolichal <=> ditrans,polycis-Polyprenal. Dolichal + NADP+ <=> ditrans,polycis-Polyprenal + NADPH + H+ (R13444, EC 1.3.1.94). Catalysed by 3-oxo-5-alpha-steroid 4-dehydrogenase 3 / polyprenol reductase: 103335594.
C22972 <=> C22966 + Hexadecanoic acid. C22972 + H2O <=> C22966 + Hexadecanoic acid (R12687, EC 3.-.-.-). Catalysed by GPI inositol-deacylase: 103329728.
C22966 <=> C22967. C22966 + H2O <=> C22967 + Unsaturated fatty acid (R13395, EC 3.1.1.-). Catalysed by post-GPI attachment to proteins factor 3: 103325693, 103333261.
Daidzin <=> Daidzein. Daidzin + H2O <=> Daidzein + beta-D-Glucose (R13051, EC 3.2.1.21). Catalysed by beta-glucosidase: 103320529, 103330075, 103330083, 103330102, 103331025, 103339007, 103343216, 103343340, 103343343; beta-glucosidase: BGLU47, 103324510, 103326243, 103326244, 103326339, 103338721.
Acyl-[acyl-carrier protein] + Malonyl-[acyl-carrier protein] <=> 3-Oxoacyl-[acyl-carrier protein] + CO2 + Acyl-carrier protein (R02768, EC 2.3.1.179). Catalysed by 3-oxoacyl-[acyl-carrier-protein] synthase II: KASI, 103327760, 103329180, 103337762, 103340622.

Other genes on the map
103322148: cytochrome b-c1 complex subunit Rieske-4, mitochondrial-like [K00411; EC 7.1.1.8]
103330432: cytochrome b-c1 complex subunit Rieske-4, mitochondrial-like [K00411; EC 7.1.1.8]
103342942: cytochrome b [K00412]
103330372: cytochrome c1-2, heme protein, mitochondrial [K00413]
103319112: cytochrome b-c1 complex subunit 6 [K00416]
103336328: cytochrome b-c1 complex subunit 6-like [K00416]
103320059: cytochrome b-c1 complex subunit 7-2 [K00417]
103332945: cytochrome b-c1 complex subunit 9-like [K00419]
103339678: cytochrome b-c1 complex subunit 9-like [K00419]
HA5 (103320092): LOW QUALITY PROTEIN: plasma membrane ATPase 4 [K01535; EC 7.1.2.1]
103323534: plasma membrane ATPase 4 [K01535; EC 7.1.2.1]
103327538: ATPase 10, plasma membrane-type [K01535; EC 7.1.2.1]
HA9 (103328145): ATPase 9, plasma membrane-type [K01535; EC 7.1.2.1]
103329964: plasma membrane ATPase 1-like [K01535; EC 7.1.2.1]
103331606: plasma membrane ATPase 1-like [K01535; EC 7.1.2.1]
103337045: ATPase 11, plasma membrane-type-like [K01535; EC 7.1.2.1]
HA11 (103338246): ATPase 11, plasma membrane-type [K01535; EC 7.1.2.1]
103341225: ATPase 8, plasma membrane-type [K01535; EC 7.1.2.1]
atpI (18668005): ATP synthase CF0 subunit IV [K02108]
PDE334 (107880548): ATP synthase subunit b', chloroplastic [K02109]
atpF (18668003): ATP synthase CF0 subunit I [K02109]
atpH (18668004): ATP synthase CF0 subunit III [K02110]
atpA (18668002): ATP synthase CF1 alpha subunit [K02111; EC 7.1.2.2, 7.2.2.1]
atpB (18668038): ATP synthase CF1 beta subunit [K02112; EC 7.1.2.2, 7.2.2.1]
103332167: ATP synthase delta chain, chloroplastic [K02113]
ATPD (103336090): ATP synthase delta chain, chloroplastic [K02113]
atpE (18668037): ATP synthase CF1 epsilon subunit [K02114]
ATPC1 (103324541): ATP synthase gamma chain, chloroplastic [K02115]
103326447: ATP synthase gamma chain, chloroplastic-like [K02115]
LOC103335303 (103335303): ATP synthase subunit a [K02126]
atp6 (73939274): F-type H+-transporting ATPase subunit a [K02126]
LOC103338731 (103338731): ATP synthase subunit beta, mitochondrial isoform X1 [K02133; EC 7.1.2.2]
LOC103341553 (103341553): ATP synthase subunit beta, mitochondrial [K02133; EC 7.1.2.2]
LOC103328881 (103328881): ATP synthase subunit delta', mitochondrial [K02134]
LOC103331497 (103331497): ATP synthase subunit delta', mitochondrial-like [K02134]
103328731: ATP synthase subunit epsilon, mitochondrial [K02135]
ATP3 (103338581): ATP synthase subunit gamma, mitochondrial [K02136]
ATP5 (103330470): ATP synthase subunit O, mitochondrial [K02137]
ATPQ (103332405): ATP synthase subunit d, mitochondrial [K02138]
103320535: uncharacterized protein LOC103320535 [K02140]
103327731: uncharacterized protein LOC103327731 [K02140]
103340766: uncharacterized protein LOC103340766 [K02140]
103333478: V-type proton ATPase subunit H [K02144]
103327431: V-type proton ATPase catalytic subunit [K02145; EC 7.1.2.2]
103329976: V-type proton ATPase subunit d2 [K02146]
VAB2 (103334857): V-type proton ATPase subunit B2 [K02147]
DET3 (103330274): V-type proton ATPase subunit [K02148]
103328747: V-type proton ATPase subunit D-like [K02149]
TUF (103337692): V-type proton ATPase subunit E-like [K02150]
103338483: V-type proton ATPase subunit E-like isoform X1 [K02150]
LOC103342694 (103342694): V-type proton ATPase subunit E2 [K02150]
103325166: V-type proton ATPase subunit F-like [K02151]
103336637: V-type proton ATPase subunit F [K02151]
103327611: V-type proton ATPase subunit G-like [K02152]
103342128: V-type proton ATPase subunit G-like [K02152]
103343083: V-type proton ATPase subunit G 1-like isoform X2 [K02152]
103326564: V-type proton ATPase subunit e1 [K02153]
103326996: V-type proton ATPase subunit e1-like [K02153]
103321306: V-type proton ATPase subunit a3-like [K02154]
103323429: V-type proton ATPase subunit a1-like [K02154]
VHA-A1 (103324578): V-type proton ATPase subunit a1 [K02154]
103335716: V-type proton ATPase subunit a3 [K02154]
103339076: V-type proton ATPase subunit a1-like [K02154]
103319813: V-type proton ATPase 16 kDa proteolipid subunit [K02155]
AVA-P2 (103321292): V-type proton ATPase 16 kDa proteolipid subunit [K02155]
AVA-P1 (103335593): V-type proton ATPase 16 kDa proteolipid subunit [K02155]
103340189: V-type proton ATPase 16 kDa proteolipid subunit [K02155]
cox1 (73939265): cytochrome c oxidase subunit 1 [K02256; EC 7.1.1.9]
103329894: cytochrome c oxidase assembly protein COX11, mitochondrial-like [K02258]
103342309: cytochrome c oxidase assembly protein COX11, mitochondrial-like [K02258]
103326208: cytochrome c oxidase copper chaperone 1 [K02260]
cox3 (73939314): cytochrome c oxidase subunit 3 [K02262]
103320065: cytochrome c oxidase subunit 5b-2, mitochondrial-like [K02265]
103328034: putative cytochrome c oxidase subunit 5b-like [K02265]
103335732: cytochrome c oxidase subunit 6a, mitochondrial [K02266]
COX6B (103319564): cytochrome c oxidase subunit 6b-1 [K02267]
103323356: cytochrome c oxidase subunit 6b-2 isoform X1 [K02267]
103328885: cytochrome c oxidase subunit 6b-3-like [K02267]
petA (18668044): cytochrome f [K02634]
petB (18668062): cytochrome b6 [K02635]
petD (18668063): cytochrome b6/f complex subunit IV [K02637]
PETE1 (103321190): plastocyanin [K02638]
103318897: ferredoxin [K02639]
FDC1 (103324055): ferredoxin [K02639]
FD3 (103328025): ferredoxin, root R-B1 [K02639]
FDC2 (103336918): ferredoxin-1 [K02639]
107880291: ferredoxin, root R-B2-like [K02639]
petG (18668050): cytochrome b6/f complex subunit V [K02640]
RFNR2 (103325229): ferredoxin--NADP reductase, root isozyme, chloroplastic [K02641; EC 1.18.1.2]
FNR1 (103340212): ferredoxin--NADP reductase, leaf isozyme, chloroplastic [K02641; EC 1.18.1.2]
103324271: photosystem I reaction center subunit II, chloroplastic-like [K02692]
PSAE-1 (103334364): photosystem I reaction center subunit IV B, chloroplastic [K02693]
PSAF (103325338): photosystem I reaction center subunit III, chloroplastic [K02694]
103327955: photosystem I reaction center subunit VI, chloroplastic [K02695]
psaI (18668041): photosystem I subunit VIII [K02696]
psaJ (18668053): photosystem I subunit IX [K02697]
PSAK (103325184): photosystem I reaction center subunit psaK, chloroplastic [K02698]
PSAL (103318789): photosystem I reaction center subunit XI, chloroplastic [K02699]
PSAN (103327141): photosystem I reaction center subunit N, chloroplastic [K02701]
psbB (18668058): photosystem II CP47 chlorophyll apoprotein [K02704]
107880794: LOW QUALITY PROTEIN: photosystem II CP43 reaction center protein-like [K02705]
107881089: LOW QUALITY PROTEIN: photosystem II CP43 reaction center protein-like [K02705]
psbC (18668018): photosystem II CP43 chlorophyll apoprotein [K02705]
psbE (18668048): photosystem II cytochrome b559 alpha subunit [K02707]
psbF (18668047): photosystem II cytochrome b559 beta subunit [K02708]
psbH (18668061): photosystem II phosphoprotein [K02709]
psbI (18667998): photosystem II protein I [K02710]
psbJ (18668045): photosystem II protein J [K02711]
psbK (18667997): photosystem II protein K [K02712]
psbL (18668046): photosystem II protein L [K02713]
psbM (18668012): photosystem II protein M [K02714]
103340012: oxygen-evolving enhancer protein 1, chloroplastic [K02716]
PSBP-1 (103328945): oxygen-evolving enhancer protein 2, chloroplastic [K02717]
PPL1 (103332599): psbP-like protein 1, chloroplastic [K02717]
psbT (18668059): photosystem II protein T [K02718]
PSBW (103334162): photosystem II reaction center W protein, chloroplastic [K02721]
PSBY (103321884): photosystem II core complex proteins psbY, chloroplastic [K02723]
psbZ (18668020): photosystem II protein Z [K02724]
PSBR (103325873): photosystem II 10 kDa polypeptide, chloroplastic [K03541]
NPQ4 (103319826): photosystem II 22 kDa protein, chloroplastic [K03542]
103320048: V-type proton ATPase subunit c''1 [K03661]
petN (18668011): cytochrome b6/f complex subunit VIII [K03689]
NDA1 (103320992): internal alternative NAD(P)H-ubiquinone oxidoreductase A2, mitochondrial [K03885; EC 1.6.5.9]
NDB3 (103324645): external alternative NAD(P)H-ubiquinone oxidoreductase B3, mitochondrial [K03885; EC 1.6.5.9]
103324659: internal alternative NAD(P)H-ubiquinone oxidoreductase A1, mitochondrial-like [K03885; EC 1.6.5.9]
103329520: external alternative NAD(P)H-ubiquinone oxidoreductase B3, mitochondrial [K03885; EC 1.6.5.9]
103329521: external alternative NAD(P)H-ubiquinone oxidoreductase B1, mitochondrial [K03885; EC 1.6.5.9]
103320475: NADH dehydrogenase [ubiquinone] iron-sulfur protein 4, mitochondrial-like [K03937]
FRO1 (103336521): NADH dehydrogenase [ubiquinone] iron-sulfur protein 4, mitochondrial [K03937]
103334081: NADH dehydrogenase [ubiquinone] iron-sulfur protein 5-B-like [K03938]
103333499: NADH dehydrogenase [ubiquinone] iron-sulfur protein 6, mitochondrial [K03939]
103342624: LOW QUALITY PROTEIN: NADH dehydrogenase [ubiquinone] 1 alpha subcomplex subunit 1 [K03945]
103326560: NADH dehydrogenase [ubiquinone] 1 alpha subcomplex subunit 2 [K03946]
103333706: probable NADH dehydrogenase [ubiquinone] 1 alpha subcomplex subunit 5, mitochondrial [K03949]
103330792: NADH dehydrogenase [ubiquinone] 1 alpha subcomplex subunit 6 [K03950]
LOC103322907 (103322907): NADH dehydrogenase [ubiquinone] 1 alpha subcomplex subunit 8-B [K03952]
103334569: NADH dehydrogenase [ubiquinone] 1 alpha subcomplex subunit 9, mitochondrial [K03953]
MTACP2 (103318813): acyl carrier protein 2, mitochondrial [K03955]
MTACP3 (103324360): acyl carrier protein 3, mitochondrial [K03955]
MTACP-1 (103331456): acyl carrier protein 1, mitochondrial [K03955]
103321008: NADH dehydrogenase [ubiquinone] 1 beta subcomplex subunit 7 [K03963]
CIB22 (103335600): NADH dehydrogenase [ubiquinone] 1 beta subcomplex subunit 9 [K03965]
103338792: NADH dehydrogenase [ubiquinone] 1 beta subcomplex subunit 10-B [K03966]
103329801: glycosylphosphatidylinositol anchor attachment 1 protein [K05289]
LOC103318674 (103318674): putative GPI-anchor transamidase [K05290]
103334289: GPI transamidase component PIG-S [K05291]
103334292: GPI transamidase component PIG-T-like [K05292]
103336509: LOW QUALITY PROTEIN: GPI transamidase component PIG-T-like [K05292]
103337438: phosphatidylinositol glycan anchor biosynthesis class U protein-like [K05293]
CYTC-2 (103319359): cytochrome c isoform X1 [K08738]
103321041: photosynthetic NDH subunit of lumenal location 3, chloroplastic-like [K08901]
PNSL2 (103321557): photosynthetic NDH subunit of lumenal location 2, chloroplastic [K08901]
103324586: oxygen-evolving enhancer protein 3, chloroplastic [K08901]
PNSL3 (103342490): photosynthetic NDH subunit of lumenal location 3, chloroplastic [K08901]
PSB27 (103329547): photosystem II repair protein PSB27-H1, chloroplastic [K08902]
PSB28 (103334405): photosystem II reaction center PSB28 protein, chloroplastic [K08903]
PSAG (103344511): photosystem I reaction center subunit V, chloroplastic [K08905]
CYTC6A (103325434): cytochrome c6, chloroplastic isoform X1 [K08906]
LHCA1 (103335214): chlorophyll a-b binding protein 6, chloroplastic [K08907]
103344376: chlorophyll a-b binding protein 6, chloroplastic [K08907]
LHCA2 (103322070): photosystem I chlorophyll a/b-binding protein 2, chloroplastic [K08908]
LHCA6 (103340611): photosystem I chlorophyll a/b-binding protein 6, chloroplastic isoform X1 [K08908]
LHCA3 (103329103): chlorophyll a-b binding protein 8, chloroplastic [K08909]
LHCA4 (103338494): chlorophyll a-b binding protein P4, chloroplastic [K08910]
LHCA5 (103320330): photosystem I chlorophyll a/b-binding protein 5, chloroplastic [K08911]
103325005: chlorophyll a-b binding protein of LHCII type 1-like [K08912]
103325006: chlorophyll a-b binding protein of LHCII type 1 [K08912]
103327271: chlorophyll a-b binding protein of LHCII type 1-like [K08912]
103328795: chlorophyll a-b binding protein of LHCII type 1-like [K08912]
103328796: chlorophyll a-b binding protein of LHCII type 1-like [K08912]
103328837: chlorophyll a-b binding protein, chloroplastic-like [K08912]
103329237: chlorophyll a-b binding protein 151, chloroplastic [K08913]
LHCB3 (103326277): chlorophyll a-b binding protein 13, chloroplastic [K08914]
LHCB4.3 (103332771): chlorophyll a-b binding protein CP29.3, chloroplastic [K08915]
103342047: chlorophyll a-b binding protein CP29.2, chloroplastic [K08915]
LHCB5 (103336533): chlorophyll a-b binding protein CP26, chloroplastic [K08916]
LHCB6 (103319170): chlorophyll a-b binding protein CP24 10A, chloroplastic [K08917]
FAD2 (103339420): delta(12)-fatty-acid desaturase FAD2 [K10256; EC 1.14.19.6, 1.14.19.22]
103341921: delta(12)-acyl-lipid-desaturase-like [K10256; EC 1.14.19.6, 1.14.19.22]
103333506: probable NADH dehydrogenase [ubiquinone] 1 alpha subcomplex subunit 12 [K11352]
LOC103323828 (103323828): NADH dehydrogenase [ubiquinone] 1 alpha subcomplex subunit 13-A [K11353]
103336607: LOW QUALITY PROTEIN: chlorophyll a-b binding protein of LHCII type 1 [K14172]
PSAO (103329109): photosystem I subunit O [K14332]
FUT13 (103319172): alpha-(1,4)-fucosyltransferase [K14412; EC 2.4.1.65]
GALT1 (103321571): beta-1,3-galactosyltransferase GALT1 [K14413; EC 2.4.1.-]
LOC103329655 (103329655): isoprenylcysteine alpha-carbonyl methylesterase ICME-like [K15889; EC 3.1.1.-]
LOC103341406 (103341406): probable isoprenylcysteine alpha-carbonyl methylesterase ICMEL1 [K15889; EC 3.1.1.-]
LOC103318969 (103318969): putative membrane-bound O-acyltransferase C24H6.01c [K25162]

Modules complete in this genome
Lysine biosynthesis, DAP aminotransferase pathway, aspartate => lysine (M00527)
Tocopherol/tocotorienol biosynthesis, homogentisate + phytyl/geranylgeranyl-PP => tocopherol/tocotorienol (M00112)
Jasmonic acid biosynthesis (M00113)
Valine/isoleucine biosynthesis, pyruvate => valine / 2-oxobutanoate => isoleucine (M00019)
Serine biosynthesis, glycerate-3P => serine (M00020)
Cysteine biosynthesis, serine => cysteine (M00021)
Shikimate pathway, phosphoenolpyruvate + erythrose-4P => chorismate (M00022)
Tryptophan biosynthesis, chorismate => tryptophan (M00023)
GABA (gamma-Aminobutyrate) shunt (M00027)
Riboflavin biosynthesis, plants and bacteria, GTP => riboflavin/FMN/FAD (M00125)
Tetrahydrofolate biosynthesis, GTP => THF (M00126)
Ethylene biosynthesis, methionine => ethylene (M00368)
C10-C20 isoprenoid biosynthesis, bacteria (M00364)
C10-C20 isoprenoid biosynthesis, plants (M00366)
Histidine biosynthesis, PRPP => histidine (M00026)
Ornithine biosynthesis, glutamate => ornithine (M00028)
Pyrimidine degradation, uracil => beta-alanine, thymine => 3-aminoisobutanoate (M00046)
Guanine ribonucleotide biosynthesis, IMP => GDP,GTP (M00050)
Pyrimidine ribonucleotide biosynthesis, UMP => UDP/UTP,CDP/CTP (M00052)
Inositol phosphate metabolism, Ins(1,3,4)P3 => phytate (M00132)
Polyamine biosynthesis, arginine => ornithine => putrescine (M00134)
Deoxyribonucleotide biosynthesis, ADP/GDP/CDP/UDP => dATP/dGTP/dCTP/dUTP (M00053)
Methionine salvage pathway (M00034)
Leucine degradation, leucine => acetoacetate + acetyl-CoA (M00036)
Tyrosine biosynthesis, chorismate => arogenate => tyrosine (M00040)
beta-Oxidation, acyl-CoA synthesis (M00086)
Flavanone biosynthesis, phenylalanine => naringenin (M00137)
Flavonoid biosynthesis, naringenin => pelargonidin (M00138)
C1-unit interconversion, prokaryotes (M00140)
N-glycan precursor biosynthesis (M00055)
Monolignol biosynthesis, phenylalanine/tyrosine => monolignol (M00039)
Tyrosine degradation, tyrosine => homogentisate (M00044)
Castasterone biosynthesis, plants, campesterol => castasterone (M00371)
NAD(P)H:quinone oxidoreductase, chloroplasts and cyanobacteria (M00145)
Citrate cycle, first carbon oxidation, oxaloacetate => 2-oxoglutarate (M00010)
Glyoxylate cycle (M00012)
Glycolysis, core module involving three-carbon compounds (M00002)
Gluconeogenesis, oxaloacetate => fructose-6P (M00003)
Pentose phosphate pathway (Pentose phosphate cycle) (M00004)
PRPP biosynthesis, ribose-5P => PRPP (M00005)
Pentose phosphate pathway, oxidative phase, glucose-6P => ribulose-5P (M00006)
Glycolysis (Embden-Meyerhof pathway), glucose => pyruvate (M00001)
Abscisic acid biosynthesis, plants, 9'-cis-neoxanthin/9-cis-violaxanthin => abscisic acid (M00372)
Ascorbate biosynthesis, plants, fructose-6P => ascorbate (M00114)
NAD biosynthesis, aspartate => quinolinate => NAD (M00115)
Glutathione biosynthesis, glutamate => glutathione (M00118)
Fatty acid elongation in endoplasmic reticulum (M00415)
Pentose phosphate pathway, non-oxidative phase, fructose-6P => ribose-5P (M00007)
Proline biosynthesis, glutamate => proline (M00015)
Methionine biosynthesis, aspartate => homoserine => methionine (M00017)
Threonine biosynthesis, aspartate => homoserine => threonine (M00018)
Coenzyme A biosynthesis, pantothenate => CoA (M00120)
Heme biosynthesis, plants and bacteria, glutamate => heme (M00121)
Biotin biosynthesis, pimeloyl-ACP/CoA => biotin (M00123)
C5 isoprenoid biosynthesis, mevalonate pathway (M00095)
C5 isoprenoid biosynthesis, non-mevalonate pathway (M00096)
Lycopene biosynthesis, geranylgeranyl-PP => lycopene (M00097)
Acylglycerol degradation (M00098)
Sphingosine biosynthesis (M00099)
Sphingosine degradation (M00100)
C4-dicarboxylic acid cycle, phosphoenolpyruvate carboxykinase type (M00170)
C4-dicarboxylic acid cycle, NAD - malic enzyme type (M00171)
C4-dicarboxylic acid cycle, NADP - malic enzyme type (M00172)
Cytochrome bc1 complex respiratory unit (M00151)
UDP-Glc biosynthesis, Glc => UDP-Glc (M00549)
Betaine biosynthesis, choline => betaine (M00555)
Glycine cleavage system (M00621)
Assimilatory nitrate reduction, nitrate => ammonia (M00531)
Photorespiration (M00532)
N-glycosylation by oligosaccharyltransferase (M00072)
N-glycan precursor trimming (M00073)
Isoleucine biosynthesis, threonine => 2-oxobutanoate => isoleucine (M00570)
F-type ATPase, prokaryotes and chloroplasts (M00157)
Leucine biosynthesis, 2-oxoisovalerate => 2-oxoisocaproate (M00432)
Pectin degradation (M00081)
Fatty acid biosynthesis, initiation (M00082)
Fatty acid biosynthesis, elongation (M00083)
Photosystem II (M00161)
CAM (Crassulacean acid metabolism), dark (M00168)
Pyruvate oxidation, pyruvate => acetyl-CoA (M00307)
beta-Oxidation (M00087)
Triacylglycerol biosynthesis (M00089)
Phosphatidylethanolamine (PE) biosynthesis, ethanolamine => PE (M00092)
Ceramide biosynthesis (M00094)
Photosystem I (M00163)
Reductive pentose phosphate cycle (Calvin cycle) (M00165)
CAM (Crassulacean acid metabolism), light (M00169)
Arginine biosynthesis, ornithine => arginine (M00844)
Glycogen biosynthesis, glucose-1P => glycogen/starch (M00854)
Lipoic acid biosynthesis, plants and bacteria, octanoyl-ACP => dihydrolipoyl-E2/H (M00881)
Lipoic acid biosynthesis, eukaryotes, octanoyl-ACP => dihydrolipoyl-H (M00882)
Molybdenum cofactor biosynthesis, GTP => molybdenum cofactor (M00880)
UDP-GlcNAc biosynthesis, eukaryotes, Fru-6P => UDP-GlcNAc (M00892)
Phenylalanine biosynthesis, chorismate => arogenate => phenylalanine (M00910)
Pyrimidine deoxyribonucleotide biosynthesis, UDP => dTTP (M00938)
Gibberellin A12 biosynthesis, plants, GAPP => GA12 (M00927)
Proline degradation, proline => glutamate (M00970)
Proline metabolism (M00972)
Phytosterol biosynthesis, squalene 2,3-epoxide => campesterol/sitosterol (M00917)
Phylloquinone biosynthesis, chorismate (+ phytyl-PP) => phylloquinol (M00932)
Plastoquinone biosynthesis, homogentisate + solanesyl-PP => plastoquinol (M00933)
Pyridoxal phosphate biosynthesis, R5P + glyceraldehyde-3P + glutamine => pyridoxal-P (M00916)
Thiamine salvage pathway, HMP/HET => TMP (M00899)
Melatonin biosynthesis, plants, tryptophan => serotonin => melatonin (M00936)
Gibberellin A4/A1 biosynthesis, plants, GA12/GA53 => GA4/GA1 (M00928)
UDP-L-Ara biosynthesis, L-Ala => UDP-L-Ala (M00998)
GDP-L-Fuc biosynthesis, GDP-Man => GDP-L-Fuc (M01016)
UDP-Xyl/L-Ara biosynthesis, UDP-Glc => UDP-Xyl => UDP-L-Ala (M00997)
Lutein biosynthesis, plants, lycopene => lutein (M01040)
UDP-GlcA/GalA biosynthesis, UDP-Glc => UDP-GlcA => UDP-GalA (M00999)
Sulfoquinovosyldiacylglycerol (SQDG) biosynthesis, glucose-1P => SQDG (M01048)
UDP-L-Rha biosynthesis, UDP-Glc => UDP-L-Rha (M01021)
UDP-GlcA biosynthesis, myo-inositol => GlcA => UDP-GlcA (M00994)
Xanthophyll cycle (M01046)
UDP-GlcNAc biosynthesis, GlcNAc => UDP-GlcNAc (M01003)
GDP-Man biosynthesis, Man => GDP-Man (M01015)
Assimilatory sulfate reduction, plants, sulfate => H2S (M00987)
Zeaxanthin biosynthesis, lycopene => beta-carotene => zeaxanthin (M01045)
GDP-L-Fuc biosynthesis, L-Fuc => GDP-L-Fuc (M01001)
GDP-Man biosynthesis, Fru-6P => GDP-Man (M01000)
